Carbon fixation in photosynthetic organisms in Chlamydia psittaci MN
Subsystem of Path2Models BMID000000142261, a genome-scale metabolic model of Chlamydia psittaci MN. It holds 15 reactions and 10 genes.
The model assigns no subsystems; reactions are grouped by the KEGG pathway of their KEGG reaction, so a group may be only a fragment of its pathway. Arrows are two-way because the pipeline did not curate directions.

1. D-fructose-1,6-bisphosphate D-glyceraldehyde-3-phosphate-lyase (glycerone-phosphate-forming) (MNXR2184_i), EC 4.1.2.13
   D-fructofuranose 1,6-bisphosphate(4-) ⇌ D-glyceraldehyde 3-phosphate + glycerone phosphate  (intracellular)
   Genes: B599_0539

2. D-glyceraldehyde-3-phosphate:NAD+ oxidoreductase (phosphorylating) (MNXR2549_i), EC 1.2.1.12, 1.2.1.13, 1.2.1.59
   H(+) + NADH(2-) + 3-phosphonato-D-glyceroyl phosphate(4-) ⇌ D-glyceraldehyde 3-phosphate + NAD(+) + phosphate  (intracellular)
   Genes: B599_0131

3. D-glyceraldehyde-3-phosphate aldose-ketose-isomerase (MNXR5115_i), EC 5.3.1.1
   glycerone phosphate ⇌ D-glyceraldehyde 3-phosphate  (intracellular)
   Genes: B599_0339

4. Sedoheptulose-7-phosphate:D-glyceraldehyde-3-phosphate glycolaldehyde transferase (MNXR56324_i), EC 2.2.1.1
   sedoheptulose 7-phosphate(2-) + D-glyceraldehyde 3-phosphate ⇌ D-xylulose 5-phosphate(2-) + D-ribose 5-phosphate  (intracellular)
   Genes: B599_0930

5. D-ribose-5-phosphate aldose-ketose-isomerase (MNXR55894_i), EC 5.3.1.20, 5.3.1.6
   D-ribulose 5-phosphate(2-) ⇌ D-ribose 5-phosphate  (intracellular)
   Genes: B599_0682

6. D-Ribulose-5-phosphate 3-epimerase (MNXR4653_i), EC 5.1.3.1
   D-xylulose 5-phosphate(2-) ⇌ D-ribulose 5-phosphate(2-)  (intracellular)
   Genes: B599_0596

7. D-Fructose 6-phosphate:D-glyceraldehyde-3-phosphate glycolaldehyde transferase (MNXR35646_i), EC 2.2.1.1
   D-xylulose 5-phosphate(2-) + D-erythrose 4-phosphate(2-) ⇌ D-glyceraldehyde 3-phosphate + beta-D-fructofuranose 6-phosphate(2-)  (intracellular)
   Genes: B599_0930

8. D-glyceraldehyde-3-phosphate:NADP+ oxidoreductase (phosphorylating) (MNXR2550_i), EC 1.2.1.13, 1.2.1.59
   H(+) + 3-phosphonato-D-glyceroyl phosphate(4-) + NADPH ⇌ NADP(+) + D-glyceraldehyde 3-phosphate + phosphate  (intracellular)
   Genes: B599_0131

9. (S)-malate:NADP+ oxidoreductase (MNXR3468_i), EC 1.1.1.299, 1.1.1.82
   H(+) + oxaloacetate + NADPH ⇌ NADP(+) + (S)-malate  (intracellular)
   Genes: B599_0786

10. (S)-malate:NAD+ oxidoreductase (MNXR3464_i), EC 1.1.1.299, 1.1.1.37, 1.1.1.38
   H(+) + NADH(2-) + oxaloacetate ⇌ NAD(+) + (S)-malate  (intracellular)
   Genes: B599_0786

11. D-Fructose-1,6-bisphosphate 1-phosphohydrolase (MNXR39683_i), EC 3.1.3.11
   H2O + D-fructofuranose 1,6-bisphosphate(4-) ⇌ beta-D-fructofuranose 6-phosphate(2-) + phosphate  (intracellular)
   Genes: B599_0653

12. Sedoheptulose 1,7-bisphosphate D-glyceraldehyde-3-phosphate-lyase (MNXR2186_i), EC 4.1.2.-, 4.1.2.13
   D-erythrose 4-phosphate(2-) + glycerone phosphate ⇌ sedoheptulose 1,7-bisphosphate(4-)  (intracellular)
   Genes: B599_0539

13. ATP:3-phospho-D-glycerate 1-phosphotransferase (MNXR4189_i), EC 2.7.2.3
   3-phosphonato-D-glyceroyl phosphate(4-) + ADP ⇌ 3-phospho-D-glycerate + ATP  (intracellular)
   Genes: B599_0075

14. ATP:oxaloacetate carboxy-lyase (transphosphorylating;phosphoenolpyruvate-forming) (MNXR4383_i), EC 4.1.1.49
   CO(2) + ADP + phosphoenolpyruvate ⇌ ATP + oxaloacetate  (intracellular)
   Genes: B599_0981

15. phosphate:oxaloacetate carboxy-lyase (adding phosphate;phosphoenolpyruvate-forming) (MNXR4381_i), EC 4.1.1.31
   H(+) + oxaloacetate + phosphate ⇌ CO(2) + H2O + phosphoenolpyruvate  (intracellular)
   Genes: B599_0981